Phenylalanine, tyrosine and tryptophan biosynthesis in an organism or community that the file does not name
Subsystem of bin6.mdl (vicru93/Community-scale-metabolic-modelling-in-AD), a genome-scale metabolic model of an organism or community that the file does not name. It holds 12 reactions and 19 genes.
The model file names no subsystems; reactions are grouped by the subsystem or pathway that their identifiers have in BiGG, VMH, KEGG or MetaCyc, so a group may be only a fragment of its pathway.

- ATP + Shikimate -> ADP + H+ + 3-phosphoshikimate in the cytosol. ATP:shikimate 3-phosphotransferase (EC 2.7.1.71), encoded by bin6.fa_assembly.RAST.CDS.1744_mRNA and bin6.fa_assembly.RAST.CDS.2470 and bin6.fa_assembly.RAST.CDS.2470_mRNA and bin6.fa_assembly.RAST.CDS.1744.
- Phosphoenolpyruvate + 3-phosphoshikimate <-> Phosphate + 5-O--1-Carboxyvinyl-3-phosphoshikimate in the cytosol. Phosphoenolpyruvate:3-phosphoshikimate 5-O-(1-carboxyvinyl)-transferase (EC 2.5.1.19), encoded by bin6.fa_assembly.RAST.CDS.2124 and bin6.fa_assembly.RAST.CDS.2124_mRNA.
- 5-O--1-Carboxyvinyl-3-phosphoshikimate -> Phosphate + Chorismate in the cytosol. 5-O-(1-Carboxyvinyl)-3-phosphoshikimate phosphate-lyase (chorismate-forming) (EC 4.2.3.5), no gene assigned.
- Chorismate -> Prephenate in the cytosol. Chorismate pyruvatemutase (EC 5.4.99.5), no gene assigned.
- NAD + Prephenate -> NADH + CO2 + p-hydroxyphenylpyruvate in the cytosol. Prephenate:NAD+ oxidoreductase(decarboxylating) (EC 1.3.1.12), encoded by (bin6.fa_assembly.RAST.CDS.692_mRNA and bin6.fa_assembly.RAST.CDS.692) or (bin6.fa_assembly.RAST.CDS.2124 and bin6.fa_assembly.RAST.CDS.2124_mRNA).
- NADP + Prephenate -> NADPH + CO2 + p-hydroxyphenylpyruvate in the cytosol. Prephenate:NADP+ oxidoreductase(decarboxylating) (EC 1.3.1.13), encoded by bin6.fa_assembly.RAST.CDS.692_mRNA and bin6.fa_assembly.RAST.CDS.692.
- Oxaloacetate + Pretyrosine <-> L-Aspartate + Prephenate in the cytosol. L-arogenate:2-oxoglutarate aminotransferase (EC 2.6.1.57, 2.6.1.78), encoded by bin6.fa_assembly.RAST.CDS.294.
- NADP + Shikimate <-> NADPH + H+ + 3-Dehydroshikimate in the cytosol. Shikimate:NADP+ 3-oxidoreductase (EC 1.1.1.25, 1.1.1.282), encoded by bin6.fa_assembly.RAST.CDS.1745_mRNA and bin6.fa_assembly.RAST.CDS.1745.
- H2O + Phosphoenolpyruvate + D-Erythrose4-phosphate -> Phosphate + DAHP in the cytosol. Phosphoenolpyruvate:D-erythrose-4-phosphate C-(1-carboxyvinyl)transferase (phosphate hydrolysing, 2-carboxy-2-oxoethyl-forming) (EC 2.5.1.54, 4.1.2.15), encoded by bin6.fa_assembly.RAST.CDS.691 and bin6.fa_assembly.RAST.CDS.2122 and bin6.fa_assembly.RAST.CDS.691_mRNA and bin6.fa_assembly.RAST.CDS.2122_mRNA.
- DAHP -> Phosphate + 5-Dehydroquinate in the cytosol. 2-Dehydro-3-deoxy-D-arabino-heptonate 7-phosphate phosphate-lyase (cyclyzing) (EC 4.2.3.4), encoded by bin6.fa_assembly.RAST.CDS.2123_mRNA and bin6.fa_assembly.RAST.CDS.2123.
- 5-Dehydroquinate -> H2O + 3-Dehydroshikimate in the cytosol. 3-Dehydroquinate hydro-lyase (EC 4.2.1.10), encoded by bin6.fa_assembly.RAST.CDS.1240 and bin6.fa_assembly.RAST.CDS.1240_mRNA.
- H+ + Pretyrosine -> H2O + CO2 + L-Phenylalanine in the cytosol. L-arogenate hydro-lyase (decarboxylating; L-phenylalanine-forming) (EC 4.2.1.91, 4.2.1.51), no gene assigned.